Nicotinate and nicotinamide metabolism in Saccharomyces cerevisiae S288C
Subsystem of Model Exported from COBRA Toolbox (hongzhonglu/yeast_GEM_multi_omics_analysis), a genome-scale metabolic model of Saccharomyces cerevisiae S288C. It holds 13 reactions and 15 genes.

1. NAD kinase (r_0765)
   ATP + NAD => ADP + H+ + NADP(+)  (cytoplasm)
   Genes: YEF1 [YEL041W] or UTR1 [YJR049C]

2. NAD kinase (r_0766)
   ATP + NAD => ADP + H+ + NADP(+)  (cytoplasm)
   Genes: YEF1 [YEL041W] or UTR1 [YJR049C] or POS5 [YPL188W]

3. NAD nucleosidase nuclear (r_0767)
   H2O + NAD => ADP-ribose + H+ + nicotinamide  (cytoplasm)
   Genes: SIR2 [YDL042C] or HST4 [YDR191W] or HST1 [YOL068C] or HST3 [YOR025W] or HST2 [YPL015C]

4. NADH kinase (r_0771)
   ATP + NADH => ADP + H+ + NADPH  (cytoplasm)
   Genes: YEF1 [YEL041W] or UTR1 [YJR049C]

5. NADH kinase mitochondrial (r_0772)
   ATP + NADH => ADP + H+ + NADPH  (cytoplasm)
   Genes: YEF1 [YEL041W] or UTR1 [YJR049C] or POS5 [YPL188W]

6. nicotinamide-nucleotide adenylyltransferase (r_0783)
   ATP + H+ + NMN => diphosphate + NAD  (cytoplasm)
   Genes: POF1 [YCL047C] or NMA1 [YLR328W]

7. nicotinamide-nucleotide adenylyltransferase (r_0784)
   ATP + H+ + NMN => diphosphate + NAD  (cytoplasm)
   Genes: NMA2 [YGR010W] or NMA1 [YLR328W]

8. nicotinate-nucleotide diphosphorylase (carboxylating) (r_0786)
   2 H+ + PRPP + quinolinate => CO2 + diphosphate + nicotinic acid D-ribonucleotide  (cytoplasm)
   Genes: BNA6 [YFR047C]

9. nicotinate-nucleotide adenylyltransferase (r_0785)
   ATP + H+ + nicotinic acid D-ribonucleotide => deamido-NAD(+) + diphosphate  (cytoplasm)
   Genes: NMA2 [YGR010W] or NMA1 [YLR328W]

10. NAD synthase (r_0768)
   ATP + deamido-NAD(+) + H2O + L-glutamine => AMP + diphosphate + H+ + L-glutamate + NAD  (cytoplasm)
   Genes: QNS1 [YHR074W]

11. nicotinate-nucleotide diphosphorylase (carboxylating) (r_0787)
   2 H+ + PRPP + quinolinate => CO2 + diphosphate + nicotinic acid D-ribonucleotide  (cytoplasm)
   Genes: BNA6 [YFR047C]

12. purine-nucleoside phosphorylase (r_0943)
   nicotinamide riboside + phosphate => alpha-D-ribose 1-phosphate(2-) + H+ + nicotinamide  (cytoplasm)
   Genes: PNP1 [YLR209C]

13. nicotinamidase (r_0781)
   H2O + nicotinamide => ammonium + nicotinate  (cytoplasm)
   Genes: PNC1 [YGL037C]